Pathway: Fatty acid metabolism - Uncultured Sphingopyxis sp. UC10
KEGG pathway sphu01212
Organism: Uncultured Sphingopyxis sp. UC10 (Prokaryotes > Bacteria > Alphaproteobacteria > Sphingopyxis)
Projected from a reference pathway through KEGG orthologs, so not all of it need apply to this organism.
Class: Pathway map

[Fatty acid biosynthesis, elongation (module M00083, complete in this genome)]
Step 1: Acetyl-[acyl-carrier protein] + Malonyl-[acyl-carrier protein] => Acetoacetyl-[acp]. Acetyl-[acyl-carrier protein] + Malonyl-[acyl-carrier protein] <=> Acetoacetyl-[acp] + CO2 + Acyl-carrier protein (R04355, EC 2.3.1.179). Catalysed by 3-oxoacyl-[acyl-carrier-protein] synthase II: fabF (SPPYR_2456).
Step 2: Acetoacetyl-[acp] => (3R)-3-Hydroxybutanoyl-[acyl-carrier protein]. (3R)-3-Hydroxybutanoyl-[acyl-carrier protein] + NADP+ <=> Acetoacetyl-[acp] + NADPH + H+ (R04533, EC 1.1.1.100). Catalysed by 3-oxoacyl-[acyl-carrier protein] reductase: SPPYR_0268, SPPYR_0637, fabG (SPPYR_0895), SPPYR_0945, SPPYR_2956, SPPYR_3075.
Step 3: (3R)-3-Hydroxybutanoyl-[acyl-carrier protein] => But-2-enoyl-[acyl-carrier protein]. (3R)-3-Hydroxybutanoyl-[acyl-carrier protein] <=> But-2-enoyl-[acyl-carrier protein] + H2O (R04428, EC 4.2.1.59). Catalysed by 3-hydroxyacyl-[acyl-carrier-protein] dehydratase: fabZ (SPPYR_0837).
Step 4: But-2-enoyl-[acyl-carrier protein] => Butyryl-[acp]. Butyryl-[acp] + NAD+ <=> But-2-enoyl-[acyl-carrier protein] + NADH + H+ (R04429, EC 1.3.1.9). Catalysed by enoyl-[acyl-carrier protein] reductase I: fabI (SPPYR_2584); enoyl-[acyl-carrier protein] reductase II: SPPYR_0601. Alternatively: Butyryl-[acp] + NADP+ <=> But-2-enoyl-[acyl-carrier protein] + NADPH + H+ (R04430, EC 1.3.1.10). Catalysed by enoyl-[acyl-carrier protein] reductase I: fabI.
Step 5: Butyryl-[acp] + Malonyl-[acyl-carrier protein] => 3-Oxohexanoyl-[acp]. Butyryl-[acp] + Malonyl-[acyl-carrier protein] <=> 3-Oxohexanoyl-[acp] + CO2 + Acyl-carrier protein (R04952, EC 2.3.1.179). Catalysed by 3-oxoacyl-[acyl-carrier-protein] synthase II: fabF.
Step 6: 3-Oxohexanoyl-[acp] => (3R)-3-Hydroxyhexanoyl-[acyl-carrier protein]. (3R)-3-Hydroxyhexanoyl-[acyl-carrier protein] + NADP+ <=> 3-Oxohexanoyl-[acp] + NADPH + H+ (R04953, EC 1.1.1.100). Catalysed by 3-oxoacyl-[acyl-carrier protein] reductase: SPPYR_0268, SPPYR_0637, fabG, SPPYR_0945, SPPYR_2956, SPPYR_3075.
Step 7: (3R)-3-Hydroxyhexanoyl-[acyl-carrier protein] => trans-Hex-2-enoyl-[acp]. (3R)-3-Hydroxyhexanoyl-[acyl-carrier protein] <=> trans-Hex-2-enoyl-[acp] + H2O (R04954, EC 4.2.1.59). Catalysed by 3-hydroxyacyl-[acyl-carrier-protein] dehydratase: fabZ.
Step 8: trans-Hex-2-enoyl-[acp] => Hexanoyl-[acp]. Hexanoyl-[acp] + NAD+ <=> trans-Hex-2-enoyl-[acp] + NADH + H+ (R04955, EC 1.3.1.9). Catalysed by enoyl-[acyl-carrier protein] reductase I: fabI; enoyl-[acyl-carrier protein] reductase II: SPPYR_0601. Alternatively: Hexanoyl-[acp] + NADP+ <=> trans-Hex-2-enoyl-[acp] + NADPH + H+ (R04956, EC 1.3.1.10). Catalysed by enoyl-[acyl-carrier protein] reductase I: fabI.
Step 9: Hexanoyl-[acp] + Malonyl-[acyl-carrier protein] => 3-Oxooctanoyl-[acp]. Hexanoyl-[acp] + Malonyl-[acyl-carrier protein] <=> 3-Oxooctanoyl-[acp] + CO2 + Acyl-carrier protein (R04957, EC 2.3.1.179). Catalysed by 3-oxoacyl-[acyl-carrier-protein] synthase II: fabF.
Step 10: 3-Oxooctanoyl-[acp] => (3R)-3-Hydroxyoctanoyl-[acyl-carrier protein]. (3R)-3-Hydroxyoctanoyl-[acyl-carrier protein] + NADP+ <=> 3-Oxooctanoyl-[acp] + NADPH + H+ (R04536, EC 1.1.1.100). Catalysed by 3-oxoacyl-[acyl-carrier protein] reductase: SPPYR_0268, SPPYR_0637, fabG, SPPYR_0945, SPPYR_2956, SPPYR_3075.
Step 11: (3R)-3-Hydroxyoctanoyl-[acyl-carrier protein] => trans-Oct-2-enoyl-[acp]. (3R)-3-Hydroxyoctanoyl-[acyl-carrier protein] <=> trans-Oct-2-enoyl-[acp] + H2O (R04537, EC 4.2.1.59). Catalysed by 3-hydroxyacyl-[acyl-carrier-protein] dehydratase: fabZ.
Step 12: trans-Oct-2-enoyl-[acp] => Octanoyl-[acp]. Octanoyl-[acp] + NAD+ <=> trans-Oct-2-enoyl-[acp] + NADH + H+ (R04958, EC 1.3.1.9). Catalysed by enoyl-[acyl-carrier protein] reductase I: fabI; enoyl-[acyl-carrier protein] reductase II: SPPYR_0601. Alternatively: Octanoyl-[acp] + NADP+ <=> trans-Oct-2-enoyl-[acp] + NADPH + H+ (R04959, EC 1.3.1.10). Catalysed by enoyl-[acyl-carrier protein] reductase I: fabI.
Step 13: Octanoyl-[acp] + Malonyl-[acyl-carrier protein] => 3-Oxodecanoyl-[acp]. Octanoyl-[acp] + Malonyl-[acyl-carrier protein] <=> 3-Oxodecanoyl-[acp] + CO2 + Acyl-carrier protein (R04960, EC 2.3.1.179). Catalysed by 3-oxoacyl-[acyl-carrier-protein] synthase II: fabF.
Step 14: 3-Oxodecanoyl-[acp] => (3R)-3-Hydroxydecanoyl-[acyl-carrier protein]. (3R)-3-Hydroxydecanoyl-[acyl-carrier protein] + NADP+ <=> 3-Oxodecanoyl-[acp] + NADPH (R04534, EC 1.1.1.100). Catalysed by 3-oxoacyl-[acyl-carrier protein] reductase: SPPYR_0268, SPPYR_0637, fabG, SPPYR_0945, SPPYR_2956, SPPYR_3075.
Step 15: (3R)-3-Hydroxydecanoyl-[acyl-carrier protein] => trans-Dec-2-enoyl-[acp]. (3R)-3-Hydroxydecanoyl-[acyl-carrier protein] <=> trans-Dec-2-enoyl-[acp] + H2O (R04535, EC 4.2.1.59). Catalysed by 3-hydroxyacyl-[acyl-carrier-protein] dehydratase: fabZ.
Step 16: trans-Dec-2-enoyl-[acp] => Decanoyl-[acp]. Decanoyl-[acp] + NAD+ <=> trans-Dec-2-enoyl-[acp] + NADH + H+ (R04961, EC 1.3.1.9). Catalysed by enoyl-[acyl-carrier protein] reductase I: fabI; enoyl-[acyl-carrier protein] reductase II: SPPYR_0601. Alternatively: Decanoyl-[acp] + NADP+ <=> trans-Dec-2-enoyl-[acp] + NADPH + H+ (R04962, EC 1.3.1.10). Catalysed by enoyl-[acyl-carrier protein] reductase I: fabI.
Step 17: Decanoyl-[acp] + Malonyl-[acyl-carrier protein] => 3-Oxododecanoyl-[acp]. Decanoyl-[acp] + Malonyl-[acyl-carrier protein] <=> 3-Oxododecanoyl-[acp] + CO2 + Acyl-carrier protein (R04963, EC 2.3.1.179). Catalysed by 3-oxoacyl-[acyl-carrier-protein] synthase II: fabF.
Step 18: 3-Oxododecanoyl-[acp] => (3R)-3-Hydroxydodecanoyl-[acyl-carrier protein]. (3R)-3-Hydroxydodecanoyl-[acyl-carrier protein] + NADP+ <=> 3-Oxododecanoyl-[acp] + NADPH + H+ (R04964, EC 1.1.1.100). Catalysed by 3-oxoacyl-[acyl-carrier protein] reductase: SPPYR_0268, SPPYR_0637, fabG, SPPYR_0945, SPPYR_2956, SPPYR_3075.
Step 19: (3R)-3-Hydroxydodecanoyl-[acyl-carrier protein] => trans-Dodec-2-enoyl-[acp]. (3R)-3-Hydroxydodecanoyl-[acyl-carrier protein] <=> trans-Dodec-2-enoyl-[acp] + H2O (R04965, EC 4.2.1.59). Catalysed by 3-hydroxyacyl-[acyl-carrier-protein] dehydratase: fabZ.
Step 20: trans-Dodec-2-enoyl-[acp] => Dodecanoyl-[acyl-carrier protein]. Dodecanoyl-[acyl-carrier protein] + NAD+ <=> trans-Dodec-2-enoyl-[acp] + NADH + H+ (R04724, EC 1.3.1.9). Catalysed by enoyl-[acyl-carrier protein] reductase I: fabI; enoyl-[acyl-carrier protein] reductase II: SPPYR_0601. Alternatively: Dodecanoyl-[acyl-carrier protein] + NADP+ <=> trans-Dodec-2-enoyl-[acp] + NADPH + H+ (R04725, EC 1.3.1.10). Catalysed by enoyl-[acyl-carrier protein] reductase I: fabI.
Step 21: Dodecanoyl-[acyl-carrier protein] + Malonyl-[acyl-carrier protein] => 3-Oxotetradecanoyl-[acp]. Dodecanoyl-[acyl-carrier protein] + Malonyl-[acyl-carrier protein] <=> 3-Oxotetradecanoyl-[acp] + CO2 + Acyl-carrier protein (R04726, EC 2.3.1.179). Catalysed by 3-oxoacyl-[acyl-carrier-protein] synthase II: fabF.
Step 22: 3-Oxotetradecanoyl-[acp] => (3R)-3-Hydroxytetradecanoyl-[acyl-carrier protein]. (3R)-3-Hydroxytetradecanoyl-[acyl-carrier protein] + NADP+ <=> 3-Oxotetradecanoyl-[acp] + NADPH + H+ (R04566, EC 1.1.1.100). Catalysed by 3-oxoacyl-[acyl-carrier protein] reductase: SPPYR_0268, SPPYR_0637, fabG, SPPYR_0945, SPPYR_2956, SPPYR_3075.
Step 23: (3R)-3-Hydroxytetradecanoyl-[acyl-carrier protein] => trans-Tetradec-2-enoyl-[acp]. (3R)-3-Hydroxytetradecanoyl-[acyl-carrier protein] <=> trans-Tetradec-2-enoyl-[acp] + H2O (R04568, EC 4.2.1.59). Catalysed by 3-hydroxyacyl-[acyl-carrier-protein] dehydratase: fabZ.
Step 24: trans-Tetradec-2-enoyl-[acp] => Tetradecanoyl-[acp]. Tetradecanoyl-[acp] + NAD+ <=> trans-Tetradec-2-enoyl-[acp] + NADH + H+ (R04966, EC 1.3.1.9). Catalysed by enoyl-[acyl-carrier protein] reductase I: fabI; enoyl-[acyl-carrier protein] reductase II: SPPYR_0601. Alternatively: Tetradecanoyl-[acp] + NADP+ <=> trans-Tetradec-2-enoyl-[acp] + NADPH + H+ (R04967, EC 1.3.1.10). Catalysed by enoyl-[acyl-carrier protein] reductase I: fabI.
Step 25: Tetradecanoyl-[acp] + Malonyl-[acyl-carrier protein] => 3-Oxohexadecanoyl-[acp]. Tetradecanoyl-[acp] + Malonyl-[acyl-carrier protein] <=> 3-Oxohexadecanoyl-[acp] + CO2 + Acyl-carrier protein (R04968, EC 2.3.1.179). Catalysed by 3-oxoacyl-[acyl-carrier-protein] synthase II: fabF.
Step 26: 3-Oxohexadecanoyl-[acp] => (3R)-3-Hydroxypalmitoyl-[acyl-carrier protein]. (3R)-3-Hydroxypalmitoyl-[acyl-carrier protein] + NADP+ <=> 3-Oxohexadecanoyl-[acp] + NADPH + H+ (R04543, EC 1.1.1.100). Catalysed by 3-oxoacyl-[acyl-carrier protein] reductase: SPPYR_0268, SPPYR_0637, fabG, SPPYR_0945, SPPYR_2956, SPPYR_3075.
Step 27: (3R)-3-Hydroxypalmitoyl-[acyl-carrier protein] => trans-Hexadec-2-enoyl-[acp]. (3R)-3-Hydroxypalmitoyl-[acyl-carrier protein] <=> trans-Hexadec-2-enoyl-[acp] + H2O (R04544, EC 4.2.1.59). Catalysed by 3-hydroxyacyl-[acyl-carrier-protein] dehydratase: fabZ.
Step 28: trans-Hexadec-2-enoyl-[acp] => Hexadecanoyl-[acp]. Hexadecanoyl-[acp] + NAD+ <=> trans-Hexadec-2-enoyl-[acp] + NADH + H+ (R04969, EC 1.3.1.9). Catalysed by enoyl-[acyl-carrier protein] reductase I: fabI; enoyl-[acyl-carrier protein] reductase II: SPPYR_0601. Alternatively: Hexadecanoyl-[acp] + NADP+ <=> trans-Hexadec-2-enoyl-[acp] + NADPH + H+ (R04970, EC 1.3.1.10). Catalysed by enoyl-[acyl-carrier protein] reductase I: fabI.

[beta-Oxidation (module M00087, complete in this genome)]
Step 1: Palmitoyl-CoA => trans-Hexadec-2-enoyl-CoA. Palmitoyl-CoA + FAD <=> trans-Hexadec-2-enoyl-CoA + FADH2 (R01279, EC 1.3.8.7, 1.3.8.8). Catalysed by acyl-CoA dehydrogenase: SPPYR_0222, SPPYR_0405, SPPYR_1325, SPPYR_1401, SPPYR_1913, SPPYR_1918, SPPYR_1919, ACADL (SPPYR_3178), SPPYR_3487, SPPYR_3490, SPPYR_3928.
Step 2: trans-Hexadec-2-enoyl-CoA <=> (S)-3-Hydroxyhexadecanoyl-CoA. (S)-3-Hydroxyhexadecanoyl-CoA <=> trans-Hexadec-2-enoyl-CoA + H2O (R04738, EC 4.2.1.17). Catalysed by enoyl-CoA hydratase: paaF (SPPYR_3500).
Step 3: (S)-3-Hydroxyhexadecanoyl-CoA <=> 3-Oxopalmitoyl-CoA. (S)-3-Hydroxyhexadecanoyl-CoA + NAD+ <=> 3-Oxopalmitoyl-CoA + NADH + H+ (R04737, EC 1.1.1.35). Catalysed by 3-hydroxyacyl-CoA dehydrogenase: ehhadh (SPPYR_3496).
Step 4: 3-Oxopalmitoyl-CoA <=> Tetradecanoyl-CoA + Acetyl-CoA. Tetradecanoyl-CoA + Acetyl-CoA <=> CoA + 3-Oxopalmitoyl-CoA (R03991, EC 2.3.1.16). Catalysed by acetyl-CoA acyltransferase: fadA (SPPYR_2800), SPPYR_3177.
Step 5: Tetradecanoyl-CoA => trans-Tetradec-2-enoyl-CoA. Tetradecanoyl-CoA + FAD <=> trans-Tetradec-2-enoyl-CoA + FADH2 (R03990, EC 1.3.8.7, 1.3.8.8). Catalysed by acyl-CoA dehydrogenase: SPPYR_0222, SPPYR_0405, SPPYR_1325, SPPYR_1401, SPPYR_1913, SPPYR_1918, SPPYR_1919, ACADL, SPPYR_3487, SPPYR_3490, SPPYR_3928.
Step 6: trans-Tetradec-2-enoyl-CoA <=> (S)-3-Hydroxytetradecanoyl-CoA. (S)-3-Hydroxytetradecanoyl-CoA <=> trans-Tetradec-2-enoyl-CoA + H2O (R04740, EC 4.2.1.17). Catalysed by enoyl-CoA hydratase: paaF.
Step 7: (S)-3-Hydroxytetradecanoyl-CoA <=> 3-Oxotetradecanoyl-CoA. (S)-3-Hydroxytetradecanoyl-CoA + NAD+ <=> 3-Oxotetradecanoyl-CoA + NADH (R04739, EC 1.1.1.35). Catalysed by 3-hydroxyacyl-CoA dehydrogenase: ehhadh.
Step 8: 3-Oxotetradecanoyl-CoA <=> Lauroyl-CoA + Acetyl-CoA. Lauroyl-CoA + Acetyl-CoA <=> CoA + 3-Oxotetradecanoyl-CoA (R03858, EC 2.3.1.16). Catalysed by acetyl-CoA acyltransferase: fadA, SPPYR_3177.
Step 9: Lauroyl-CoA => 2-trans-Dodecenoyl-CoA. Lauroyl-CoA + FAD <=> 2-trans-Dodecenoyl-CoA + FADH2 (R03857, EC 1.3.8.7, 1.3.8.8). Catalysed by acyl-CoA dehydrogenase: SPPYR_0222, SPPYR_0405, SPPYR_1325, SPPYR_1401, SPPYR_1913, SPPYR_1918, SPPYR_1919, ACADL, SPPYR_3487, SPPYR_3490, SPPYR_3928.
Step 10: 2-trans-Dodecenoyl-CoA <=> (S)-3-Hydroxydodecanoyl-CoA. (S)-3-Hydroxydodecanoyl-CoA <=> 2-trans-Dodecenoyl-CoA + H2O (R04170, EC 4.2.1.17). Catalysed by enoyl-CoA hydratase: paaF.
Step 11: (S)-3-Hydroxydodecanoyl-CoA <=> 3-Oxododecanoyl-CoA. (S)-3-Hydroxydodecanoyl-CoA + NAD+ <=> 3-Oxododecanoyl-CoA + NADH + H+ (R04741, EC 1.1.1.35). Catalysed by 3-hydroxyacyl-CoA dehydrogenase: ehhadh.
Step 12: 3-Oxododecanoyl-CoA <=> Decanoyl-CoA + Acetyl-CoA. Decanoyl-CoA + Acetyl-CoA <=> CoA + 3-Oxododecanoyl-CoA (R04742, EC 2.3.1.16). Catalysed by acetyl-CoA acyltransferase: fadA, SPPYR_3177.
Step 13: Decanoyl-CoA => trans-Dec-2-enoyl-CoA. Decanoyl-CoA + FAD <=> trans-Dec-2-enoyl-CoA + FADH2 (R04754, EC 1.3.8.7, 1.3.8.8). Catalysed by acyl-CoA dehydrogenase: SPPYR_0222, SPPYR_0405, SPPYR_1325, SPPYR_1401, SPPYR_1913, SPPYR_1918, SPPYR_1919, ACADL, SPPYR_3487, SPPYR_3490, SPPYR_3928.
Step 14: trans-Dec-2-enoyl-CoA <=> (S)-Hydroxydecanoyl-CoA. (S)-Hydroxydecanoyl-CoA <=> trans-Dec-2-enoyl-CoA + H2O (R04744, EC 4.2.1.17). Catalysed by enoyl-CoA hydratase: paaF.
Step 15: (S)-Hydroxydecanoyl-CoA <=> 3-Oxodecanoyl-CoA. (S)-Hydroxydecanoyl-CoA + NAD+ <=> 3-Oxodecanoyl-CoA + NADH + H+ (R04743, EC 1.1.1.35). Catalysed by 3-hydroxyacyl-CoA dehydrogenase: ehhadh.
Step 16: 3-Oxodecanoyl-CoA <=> Octanoyl-CoA + Acetyl-CoA. Octanoyl-CoA + Acetyl-CoA <=> CoA + 3-Oxodecanoyl-CoA (R03778, EC 2.3.1.16). Catalysed by acetyl-CoA acyltransferase: fadA, SPPYR_3177.
Step 17: Octanoyl-CoA => trans-Oct-2-enoyl-CoA. Octanoyl-CoA + FAD <=> trans-Oct-2-enoyl-CoA + FADH2 (R03777, EC 1.3.8.7, 1.3.8.8). Catalysed by acyl-CoA dehydrogenase: SPPYR_0222, SPPYR_0405, SPPYR_1325, SPPYR_1401, SPPYR_1913, SPPYR_1918, SPPYR_1919, ACADL, SPPYR_3487, SPPYR_3490, SPPYR_3928.
Step 18: trans-Oct-2-enoyl-CoA <=> (S)-3-Hydroxyoctanoyl-CoA. (S)-3-Hydroxyoctanoyl-CoA <=> trans-Oct-2-enoyl-CoA + H2O (R04746, EC 4.2.1.17). Catalysed by enoyl-CoA hydratase: paaF.
Step 19: (S)-3-Hydroxyoctanoyl-CoA <=> 3-Oxooctanoyl-CoA. (S)-3-Hydroxyoctanoyl-CoA + NAD+ <=> 3-Oxooctanoyl-CoA + NADH + H+ (R04745, EC 1.1.1.35). Catalysed by 3-hydroxyacyl-CoA dehydrogenase: ehhadh.
Step 20: 3-Oxooctanoyl-CoA <=> Hexanoyl-CoA + Acetyl-CoA. Hexanoyl-CoA + Acetyl-CoA <=> CoA + 3-Oxooctanoyl-CoA (R04747, EC 2.3.1.16). Catalysed by acetyl-CoA acyltransferase: fadA, SPPYR_3177.
Step 21: Hexanoyl-CoA => trans-Hex-2-enoyl-CoA. Hexanoyl-CoA + FAD <=> trans-Hex-2-enoyl-CoA + FADH2 (R04751, EC 1.3.8.7, 1.3.8.8). Catalysed by acyl-CoA dehydrogenase: SPPYR_0222, SPPYR_0405, SPPYR_1325, SPPYR_1401, SPPYR_1913, SPPYR_1918, SPPYR_1919, ACADL, SPPYR_3487, SPPYR_3490, SPPYR_3928.
Step 22: trans-Hex-2-enoyl-CoA <=> (S)-Hydroxyhexanoyl-CoA. (S)-Hydroxyhexanoyl-CoA <=> trans-Hex-2-enoyl-CoA + H2O (R04749, EC 4.2.1.17). Catalysed by enoyl-CoA hydratase: paaF.
Step 23: (S)-Hydroxyhexanoyl-CoA <=> 3-Oxohexanoyl-CoA. (S)-Hydroxyhexanoyl-CoA + NAD+ <=> 3-Oxohexanoyl-CoA + NADH + H+ (R04748, EC 1.1.1.35). Catalysed by 3-hydroxyacyl-CoA dehydrogenase: ehhadh.
Step 24: 3-Oxohexanoyl-CoA <=> Butanoyl-CoA + Acetyl-CoA. Acetyl-CoA + Butanoyl-CoA <=> CoA + 3-Oxohexanoyl-CoA (R01177, EC 2.3.1.16, 2.3.1.9). Catalysed by acetyl-CoA C-acetyltransferase: SPPYR_0971, SPPYR_0972, SPPYR_1224, thlA (SPPYR_1388), SPPYR_1403, SPPYR_1454, fadA (SPPYR_1915), fadA, SPPYR_2861, SPPYR_3177, phaA (SPPYR_3582).
Step 25: Butanoyl-CoA <=> Crotonoyl-CoA. Butanoyl-CoA + FAD <=> FADH2 + Crotonoyl-CoA (R01175, EC 1.3.8.7). Catalysed by acyl-CoA dehydrogenase: SPPYR_0222, SPPYR_0405, SPPYR_1325, SPPYR_1401, SPPYR_1913, SPPYR_1918, SPPYR_1919, ACADL, SPPYR_3487, SPPYR_3490, SPPYR_3928.
Step 26: Crotonoyl-CoA <=> (S)-3-Hydroxybutanoyl-CoA. (S)-3-Hydroxybutanoyl-CoA <=> Crotonoyl-CoA + H2O (R03026, EC 4.2.1.17). Catalysed by enoyl-CoA hydratase: paaF.
Step 27: (S)-3-Hydroxybutanoyl-CoA <=> Acetoacetyl-CoA. (S)-3-Hydroxybutanoyl-CoA + NAD+ <=> Acetoacetyl-CoA + NADH + H+ (R01975, EC 1.1.1.35). Catalysed by 3-hydroxyacyl-CoA dehydrogenase: ehhadh.
Step 28: Acetoacetyl-CoA <=> Acetyl-CoA. 2 Acetyl-CoA <=> CoA + Acetoacetyl-CoA (R00238, EC 2.3.1.16, 2.3.1.9). Catalysed by acetyl-CoA C-acetyltransferase: SPPYR_0971, SPPYR_0972, SPPYR_1224, thlA, SPPYR_1403, SPPYR_1454, fadA, SPPYR_2861, SPPYR_3177, phaA.

[Fatty acid biosynthesis, initiation (module M00082, complete in this genome)]
Step 1: Acetyl-CoA => Malonyl-CoA. ATP + Acetyl-CoA + HCO3- <=> ADP + Orthophosphate + Malonyl-CoA (R00742, EC 6.4.1.2). Catalysed by acetyl-CoA carboxylase, biotin carboxylase subunit: accC (SPPYR_3311); acetyl-CoA carboxylase carboxyl transferase subunit alpha: accA (SPPYR_2850); acetyl-CoA carboxylase carboxyl transferase subunit beta: accD (SPPYR_1970); acetyl-CoA carboxylase biotin carboxyl carrier protein: accB (SPPYR_3310).
Step 2: Malonyl-CoA => Malonyl-[acyl-carrier protein]. Malonyl-CoA + Acyl-carrier protein <=> CoA + Malonyl-[acyl-carrier protein] (R01626, EC 2.3.1.39). Catalysed by [acyl-carrier-protein] S-malonyltransferase: fabD (SPPYR_0894), SPPYR_3769.
Step 3: From the substrate of step 1: Acetyl-CoA => Acetyl-[acyl-carrier protein]. Reaction R01624. No gene is listed for this step.
Step 4: Acetyl-[acyl-carrier protein] + Malonyl-[acyl-carrier protein] => Acetoacetyl-[acp]. Reaction R04355 (fabF), as in step 1 of module M00083.
- Alternative to steps 3-4: Acetyl-CoA + Malonyl-[acyl-carrier protein] => Acetoacetyl-[acp]. Acetyl-CoA + Malonyl-[acyl-carrier protein] <=> Acetoacetyl-[acp] + CoA + CO2 (R10707, EC 2.3.1.180). Catalysed by 3-oxoacyl-[acyl-carrier-protein] synthase III: fabH (SPPYR_2321).

[Further reactions]
- Hexadecanoic acid => Palmitoyl-CoA. ATP + Hexadecanoic acid + CoA <=> AMP + Palmitoyl-CoA + Diphosphate (R01280, EC 6.2.1.3). Catalysed by long-chain-fatty-acid---CoA ligase: SPPYR_0208, SPPYR_2558.
- Hexadecanoyl-[acp] => 3-Oxostearoyl-[acp]. Hexadecanoyl-[acp] + Malonyl-[acyl-carrier protein] <=> 3-Oxostearoyl-[acp] + Acyl-carrier protein + CO2 (R07762, EC 2.3.1.179). Catalysed by 3-oxoacyl-[acyl-carrier-protein] synthase II: fabF.
- 3-Oxostearoyl-[acp] => (3R)-3-Hydroxyoctadecanoyl-[acyl-carrier protein]. 3-Oxostearoyl-[acp] + NADPH + H+ <=> (3R)-3-Hydroxyoctadecanoyl-[acyl-carrier protein] + NADP+ (R07763, EC 1.1.1.100). Catalysed by 3-oxoacyl-[acyl-carrier protein] reductase: SPPYR_0268, SPPYR_0637, fabG, SPPYR_0945, SPPYR_2956, SPPYR_3075.
- (3R)-3-Hydroxyoctadecanoyl-[acyl-carrier protein] => (2E)-Octadecenoyl-[acp]. (3R)-3-Hydroxyoctadecanoyl-[acyl-carrier protein] <=> (2E)-Octadecenoyl-[acp] + H2O (R07764, EC 2.3.1.-, 4.2.1.-). Catalysed by 3-hydroxyacyl-[acyl-carrier-protein] dehydratase: fabZ.
- (2E)-Octadecenoyl-[acp] => Octadecanoyl-[acyl-carrier protein]. (2E)-Octadecenoyl-[acp] + NADH + H+ <=> Octadecanoyl-[acyl-carrier protein] + NAD+ (R07765, EC 1.3.1.9). Catalysed by enoyl-[acyl-carrier protein] reductase I: fabI; enoyl-[acyl-carrier protein] reductase II: SPPYR_0601.

[Modules complete in this genome]
- beta-Oxidation, acyl-CoA synthesis (M00086)
- Fatty acid biosynthesis, initiation (M00082)
- Fatty acid biosynthesis, elongation (M00083)
- beta-Oxidation (M00087)
